AGORA2 Ruminiclostridium thermocellum DSM 1313: Urea cycle
Organism: Ruminiclostridium thermocellum DSM 1313
5 reactions and 4 genes.

reaction | equation | compartment | EC | gene rule | PMID
ACGS: N-acetylglutamate synthase | Acetyl-CoA + L-glutamate → N-acetyl-L-glutamate(2-) + CoA + H+ | cytosol | 2.3.1.1 | CLO1313_RS10900 | -
AGPR: N-acetyl-g-glutamyl-phosphate reductase | 2-acetamido-5-oxopentanoate + NADP+ + phosphate ⇌ N-acetyl-L-gamma-glutamyl phosphate(3-) + H+ + NADPH | cytosol | 1.2.1.38 | CLO1313_RS12975 | -
G5SADs: L-Glutamate 5-Semialdehyde Dehydratase (Spontaneous) | L-Glutamate 5-semialdehyde → 1-Pyrroline-5-carboxylate + H2O + H+ | cytosol | - | - | -
OCBT: ornithine carbamoyltransferase | Carbamoyl phosphate + Ornithine ⇌ L-citrulline + H+ + phosphate | cytosol | 2.1.3.3 | CLO1313_RS13005 | -
SPMS: Spermidine Synthase | S-Adenosylmethioninamine + Putrescine → 5-Methylthioadenosine + H+ + Spermidine | cytosol | 2.5.1.16 | CLO1313_RS07720 | -